One subsystem of mitomodels (opencobra/cobratoolbox), a genome-scale metabolic model of Homo sapiens: 6 reactions and 14 genes.

1. acetate-CoA ligase (AMP-forming), EC 6.2.1.17
   CoA + ATP + propionate => Propanoyl-CoA + AMP + Diphosphate  (mitochondrion)
   Genes: (ACSS1) or (ACSS3)
   Evidence: PMID 11150295
   Note: TDV-mitochondrial version JLR- also acts on propanoate AMF- made reaction to create AMP not ADP and changed EC

2. Propanoyl-CoA:FAD 2,3-oxidoreductase, mitochondrial, EC 1.3.99.3
   Propanoyl-CoA + FAD => FADH2 + acryloyl-CoA(4-)  (mitochondrion)
   Genes: (ACAD10) or (ACAD8) or (ACADSB) or (ACADS) or (ACAD11) or (ACADM) or (ACAD9)
   Evidence: PMID 12359132, 12359260, 15560374, 2565344, 3035565, 7698750, 8276399

3. EC:1.2.7.2
   CoA + NAD+ + 2-Oxobutanoate <=> CO2 + NADH + Propanoyl-CoA  (mitochondrion)
   Genes: BCKDHA and BCKDHB and DLD and DBT
   Evidence: PMID 2649080, 283398, 3718468, 9381974

4. Acetoacetate decarboxylation (irreversible), mitochondrial, EC 4.1.1.4
   H+ + acetoacetate => CO2 + Acetone  (mitochondrion)
   Note: TDV (Voet & Voet pg 581) Non-enzymatic decarboxylation; spontaneous reaction added "m" suffix - NCD

5. 3-hydroxypropanoate:NAD+ oxidoreductase beta-Alanine metabolism / Propanoate metabolism EC:1.1.1.59
   NAD+ + 3-hydroxypropionate => H+ + NADH + 3-oxopropanoate  (mitochondrion)
   Evidence: PMID 13672942

6. methylmalonate-semialdehyde dehydrogenase (malonic semialdehyde), mitochondrial, EC 1.2.1.27
   CoA + NAD+ + 3-oxopropanoate => CO2 + NADH + Acetyl-CoA  (mitochondrion)
   Genes: ALDH6A1
   Evidence: PMID 10947204, 1527093, 6418146
   Note: also EC 1.2.1.18 - NCD

Genes: ACSS1, ACSS3, ALDH6A1, ACAD10, ACAD8, ACADSB, ACADS, ACAD11, ACADM, ACAD9, BCKDHA, BCKDHB, DLD, DBT

Subsystem: Propanoate metabolism